Fructose and mannose metabolism in Parageobacillus thermoglucosidasius
Subsystem of Parageobacillus thermoglucosidasius NCIMB 11955 genome-scale model (biosustain/p-thermo), a genome-scale metabolic model of Parageobacillus thermoglucosidasius. It holds 8 reactions and 10 genes.
The model file names no subsystems; reactions are grouped by the subsystem or pathway that their identifiers have in BiGG, VMH, KEGG or MetaCyc, so a group may be only a fragment of its pathway.

- NAD+ + D-Sorbitol ⇌ D-Fructose + H+ + NADH in the cytosol. D-Glucitol:NAD+ 2-oxidoreductase (EC 1.1.1.14, 1.1.1.15), encoded by RTMO01422 or RTMO01419.
- D-Fructose + Protein N(pi)-phospho-L-histidine → D-Fructose 1-phosphate + prohis in the cytosol. protein-N(pi)-phosphohistidine:D-fructose 1-phosphotransferase (EC 2.7.1.202), encoded by RTMO01653.
- D-Fructose 1-phosphate → Glyceronephosphate + D-Glyceraldehyde in the cytosol. D-fructose 1-phosphate D-glyceraldehyde-3-phosphate-lyase (EC 4.1.2.13), encoded by RTMO03967.
- D-Mannose + Protein N(pi)-phospho-L-histidine → D-Mannose-6-phosphate + prohis in the cytosol. protein-N(pi)-phosphohistidine:D-mannose 6-phosphotransferase (EC 2.7.1.191), encoded by RTMO00973.
- D-Mannose-6-phosphate ⇌ D-Mannose-1-phosphate in the cytosol. D-mannose 6-phosphate 1,6-phosphomutase (EC 5.4.2.8), encoded by RTMO05282 or RTMO02036.
- GTP + H+ + D-Mannose-1-phosphate → GDP-mannose + Pyrophosphate in the cytosol. GTP:alpha-D-mannose-1-phosphate guanylyltransferase (EC 2.7.7.13), encoded by RTMO02039.
- Mannitol + Protein N(pi)-phospho-L-histidine → D-Mannitol + prohis in the cytosol. protein-N(pi)-phosphohistidine:mannitol 1-phosphotransferase (EC 2.7.1.197), encoded by RTMO01654.
- Proton [extracellular space] + L-rhamnose [extracellular space] → H+ [cytosol] + L-rhamnose [cytosol]. Transport of L-rhamnose passively, encoded by G_RTMO06022. Assumed passive transport